AGORA2 Staphylococcus aureus subsp aureus JKD6159: Purine catabolism
Organism: Staphylococcus aureus subsp aureus JKD6159
10 reactions and 10 genes.

1. 5aizc decarboxylase (5AIZCDC), EC 4.1.1.21
   5-amino-1-(5-phospho-D-ribosyl)imidazole-4-carboxylate + proton → 5-amino-1-(5-phospho-D-ribosyl)imidazole + Carbon dioxide  (cytosol)
   Genes: (SAA6159_RS04885 and SAA6159_RS04890) or SAA6159_RS04890 or SAA6159_RS04885

2. adenosine hydrolase (ADNUC), EC 3.2.2.8
   Adenosine + Water → Adenine + D-ribose  (cytosol)
   Genes: SAA6159_RS01135

3. Purine-Nucleoside Phosphorylase (Deoxyadenosine) (PUNP2), EC 2.4.2.1
   2-deoxyadenosine + hydrogenphosphate ⇌ 2-Deoxy-D-ribose 1-phosphate + Adenine  (cytosol)
   Genes: SAA6159_RS11070 or SAA6159_RS01920 or SAA6159_RS00605

4. Purine-Nucleoside Phosphorylase (Deoxyguanosine) (PUNP4), EC 2.4.2.1, 2.4.2.4
   Deoxyguanosine + hydrogenphosphate ⇌ 2-Deoxy-D-ribose 1-phosphate + Guanine  (cytosol)
   Genes: SAA6159_RS00605 or SAA6159_RS11070 or SAA6159_RS01920

5. Purine-Nucleoside Phosphorylase (Deoxyinosine) (PUNP6), EC 2.4.2.1, 2.4.2.4
   Deoxyinosine + hydrogenphosphate ⇌ 2-Deoxy-D-ribose 1-phosphate + Hypoxanthine  (cytosol)
   Genes: SAA6159_RS11070 or SAA6159_RS01920 or SAA6159_RS00605

6. Purine-Nucleoside Phosphorylase (Inosine) (PUNP5), EC 2.4.2.1, 2.4.2.15
   Inosine + hydrogenphosphate ⇌ Hypoxanthine + alpha-D-Ribose 1-phosphate  (cytosol)
   Genes: SAA6159_RS01920 or SAA6159_RS11070 or SAA6159_RS00605

7. Purine-Nucleoside Phosphorylase (Guanosine) (PUNP3), EC 2.4.2.1, 2.4.2.15
   Guanosine + hydrogenphosphate ⇌ Guanine + alpha-D-Ribose 1-phosphate  (cytosol)
   Genes: SAA6159_RS00605 or SAA6159_RS11070 or SAA6159_RS01920

8. 5-Nucleotidase (IMP) (NTD11), EC 3.1.3.5, 3.1.3.99
   Water + IMP → Inosine + hydrogenphosphate  (cytosol)
   Genes: SAA6159_RS00125

9. xanthine phosphoribosyltransferase (XPPT), EC 2.4.2.22, 2.4.2.8
   5-Phospho-alpha-D-ribose 1-diphosphate + Xanthine → Diphosphate + Xanthosine 5-phosphate  (cytosol)
   Genes: 869816.3.386.peg

10. Xanthine phosphoribosyltransferase, reversible (XPPTr), EC 2.4.2.22, 2.4.2.8
   Diphosphate + Xanthosine 5-phosphate ⇌ 5-Phospho-alpha-D-ribose 1-diphosphate + Xanthine  (cytosol)
   Genes: SAA6159_RS02420 or SAA6159_RS01875

Genes: SAA6159_RS04885, SAA6159_RS04890, SAA6159_RS01135, SAA6159_RS00125, SAA6159_RS11070, SAA6159_RS01920, SAA6159_RS00605, 869816.3.386.peg, SAA6159_RS02420, SAA6159_RS01875